AGORA2 Klebsiella pneumoniae subsp pneumoniae 1084: Starch and sucrose metabolism
Organism: Klebsiella pneumoniae subsp pneumoniae 1084
25 reactions and 37 genes.
Reactions are grouped by the subsystem they have in other AGORA2 strains.

1. 1,4-beta-D-Glucan glucohydrolase (BGLA), EC 3.2.1.21
   cellobiose + H2O => 2 D-glucose  (cytoplasm)
   Genes: WP_014907084.1 or WP_015875047.1 or WP_004174521.1 or A79E_RS11735 or A79E_RS05865 or A79E_RS04425 or A79E_RS05280

2. beta-glucosidase (methyl-alpha-D-glucoside) (MADGBG), EC 3.2.1.21
   H2O + alpha-Methyl-D-glucoside <=> D-glucose + methanol  (cytoplasm)
   Genes: A79E_RS04425 or A79E_RS05280 or WP_015875047.1 or WP_004174521.1 or WP_014907084.1 or A79E_RS11735 or A79E_RS05865

3. beta-glucosidase (MBDGBG), EC 3.2.1.21
   H2O + beta-Methylglucoside <=> D-glucose + methanol  (cytoplasm)
   Genes: A79E_RS05865 or A79E_RS11735 or WP_004174521.1 or WP_015875047.1 or WP_014907084.1 or A79E_RS04425 or A79E_RS05280

4. Sucrose:sucrose 1F-beta-D-fructosyltransferase (S1FBFRCTSLT)
   2 Sucrose <=> 1F-beta-D-Fructosylsucrose + D-glucose  (cytoplasm)
   Genes: A79E_RS16850 or WP_002898217.1

5. beta-glucoside kinase, cellobiose kinase (CELLBK)
   ATP + cellobiose => 6-Phospho-beta-D-glucosyl-(1,4)-D-glucose + ADP + H+  (cytoplasm)
   Genes: A79E_RS16115 or WP_014907847.1

6. beta-fructofuranosidase (FFSD), EC 3.2.1.26
   H2O + Sucrose 6-phosphate => D-Fructose + D-Glucose 6-phosphate  (cytoplasm)

7. alpha,alpha-trehalose-phosphate synthase (UDP-forming) (TRE6PS), EC 2.4.1.15
   D-Glucose 6-phosphate + UDPglucose => H+ + alpha,alpha-Trehalose 6-phosphate + UDP  (cytoplasm)
   Genes: A79E_RS09455

8. trehalose-6-phosphate hydrolase (TRE6PH), EC 3.2.1.93
   H2O + alpha,alpha-Trehalose 6-phosphate => D-Glucose 6-phosphate + D-glucose  (cytoplasm)
   Genes: A79E_RS23355

9. glycogen synthase (ADPGlc) (GLCS1), EC 2.4.1.21
   ADP alpha-D-glucoside(2-) => ADP + Glycogen + H+  (cytoplasm)
   Genes: A79E_RS01655

10. glycogen phosphorylase (GLCP)
   Glycogen + phosphate => D-Glucose 1-phosphate  (cytoplasm)
   Genes: A79E_RS01690 or WP_004151407.1 or A79E_RS01660 or WP_002920561.1 or WP_014907880.1 or A79E_RS16660

11. 3 phospho D glyceroyl phosphate alpha D glucose 1 phosphate 6 phosphotransferase (G16BPSi)
   3-Phospho-D-glyceroyl phosphate + D-Glucose 1-phosphate => 3-Phospho-D-glycerate + Alpha-D-Glucose 1,6-bisphosphate  (cytoplasm)
   Genes: A79E_RS25565 or A79E_RS25720

12. D Glucose 1 phosphate D glucose 1 phosphate 6 phosphotransferase irreversible (G1PPTi)
   2 D-Glucose 1-phosphate + H+ => Alpha-D-Glucose 1,6-bisphosphate + D-glucose  (cytoplasm)
   Genes: WP_014906794.1

13. Maltodextrin phosphorylase (maltopentaose) (MLTP1), EC 2.4.1.1
   maltopentaose + phosphate <=> D-Glucose 1-phosphate + Maltotetraose  (cytoplasm)
   Genes: A79E_RS01690 or WP_004151407.1

14. Maltodextrin phosphorylase (maltohexaose) (MLTP2), EC 2.4.1.1
   Maltohexaose + phosphate <=> D-Glucose 1-phosphate + maltopentaose  (cytoplasm)
   Genes: A79E_RS01690 or WP_004151407.1

15. Maltodextrin phosphorylase (maltoheptaose) (MLTP3), EC 2.4.1.1
   maltoheptaose + phosphate <=> D-Glucose 1-phosphate + Maltohexaose  (cytoplasm)
   Genes: WP_004151407.1 or A79E_RS01690

16. Amylomaltase (maltohexaose) (AMALT4), EC 2.4.1.25
   Maltose + Maltohexaose => D-glucose + maltoheptaose  (cytoplasm)
   Genes: A79E_RS01695

17. Amylomaltase (maltopentaose) (AMALT3), EC 2.4.1.25
   Maltose + maltopentaose => D-glucose + Maltohexaose  (cytoplasm)
   Genes: A79E_RS01695

18. Amylomaltase (maltotetraose) (AMALT2), EC 2.4.1.25
   Maltose + Maltotetraose => D-glucose + maltopentaose  (cytoplasm)
   Genes: A79E_RS01695

19. maltose-6-phosphate hydrolase (MALT6PH), EC 3.2.1.122
   H2O + Maltose 6-phosphate => D-Glucose 6-phosphate + D-glucose  (cytoplasm)
   Genes: A79E_RS13070 or A79E_RS00105 or A79E_RS00495

20. maltose trehalose isomerase (MTI), EC 5.4.99.16
   Trehalose <=> Maltose  (cytoplasm)
   Genes: A79E_RS12290

21. Amylomaltase (maltotriose) (AMALT1), EC 2.4.1.25
   Maltose + maltotriose => D-glucose + Maltotetraose  (cytoplasm)
   Genes: A79E_RS01695

22. Alpha-Glucosidase (MALT), EC 3.2.1.20
   H2O + Maltose => 2 D-glucose  (cytoplasm)
   Genes: WP_012737700.1 or A79E_RS17425 or WP_012737488.1 or A79E_RS20240

23. maltose O-acetyltransferase (MALTATr), EC 2.3.1.79
   Acetyl-CoA + Maltose <=> Acetyl-maltose + CoA  (cytoplasm)
   Genes: A79E_RS19740 or WP_002892030.1

24. Alpha, Alpha-Trehalase (TREH), EC 3.2.1.28
   H2O + Trehalose => 2 D-glucose  (cytoplasm)
   Genes: A79E_RS09935 or A79E_RS01270

25. UDPglucose Pyrophosphohydrolase (UDPGP), EC 3.6.1.45, 3.6.1.8, 3.6.1.9
   H2O + UDPglucose => D-Glucose 1-phosphate + 2 H+ + UMP  (cytoplasm)
   Genes: A79E_RS19625

Genes: A79E_RS01695, WP_014907084.1, WP_015875047.1, WP_004174521.1, A79E_RS11735, A79E_RS05865, A79E_RS04425, A79E_RS05280, A79E_RS16115, WP_014907847.1, A79E_RS25565, A79E_RS25720, WP_014906794.1, A79E_RS01690, WP_004151407.1, A79E_RS01660, WP_002920561.1, WP_014907880.1, A79E_RS16660, A79E_RS01655, WP_012737700.1, A79E_RS17425, WP_012737488.1, A79E_RS20240, A79E_RS13070, A79E_RS00105, A79E_RS00495, A79E_RS19740, WP_002892030.1, A79E_RS12290, A79E_RS16850, WP_002898217.1, A79E_RS23355, A79E_RS09455, A79E_RS09935, A79E_RS01270, A79E_RS19625